Pathway: Nucleotide excision repair - Mycoplasmoides gallisepticum NC06_2006.080-5-2P
KEGG pathway mgn03420
Organism: Mycoplasmoides gallisepticum NC06_2006.080-5-2P (Prokaryotes > Bacteria > Mycoplasmatota > Mycoplasmoides)
Genes are placed on KEGG's reference pathway by orthology. The organism may not use every step.
Class: Genetic Information Processing > Replication and repair

Genes
uvrA (HFMG06NCA_0625): excinuclease ABC subunit [K03701]
uvrB (HFMG06NCA_0276): excinuclease ABC subunit [K03702]
hrcA (HFMG06NCA_2651): Heat-inducible transcription repressor hrcA [K03703]
uvrD (HFMG06NCA_2845): DNA helicase II [K03657; EC 5.6.2.4]
lig (HFMG06NCA_5229): DNA ligase [K01972; EC 6.5.1.2]
